AGORA 1.03 Peptoniphilus timonensis JC401: genome-scale metabolic model of Peptoniphilus timonensis JC401
AGORA reconstructs the metabolism of human gut microbes semi-automatically (Magnusdottir et al. 2017, PMID 27893703).

The model has 1026 reactions, 955 metabolites and 479 genes. Metabolites by compartment: cytosol 826, extracellular space 129.

Subsystems (reactions, genes):
- Glycerophospholipid metabolism: 165, 16
- Transport, extracellular: 139, 72
- Exchange/demand reaction: 138, 127
- Fatty acid synthesis: 101, 2
- Nucleotide interconversion: 57, 23
- Cell wall biosynthesis: 54, 19
- Folate metabolism: 26, 19
- Pyrimidine synthesis: 24, 19
- Peptide metabolism: 18, 7
- NAD metabolism: 18, 14
- Arginine and proline metabolism: 17, 15
- Methionine and cysteine metabolism: 16, 11
- Pyrimidine catabolism: 14, 11
- Glycolysis/gluconeogenesis: 14, 17
- Pyruvate metabolism: 13, 13
- Glycine, serine, alanine, and threonine metabolism: 13, 18
- CoA synthesis: 10, 8
- Vitamin B2 metabolism: 10, 9
- Terpenoid backbone biosynthesis: 10, 6
- Pentose phosphate pathway: 10, 10
- Fatty acid oxidation: 9, 2
- Purine synthesis: 9, 9
- Purine catabolism: 8, 5
- Alanine and aspartate metabolism: 8, 10
- Phenylalanine metabolism: 8, 7
- Aminosugar metabolism: 8, 7
- Valine, leucine, and isoleucine metabolism: 7, 4
- Lysine metabolism: 6, 3
- Vitamin B12 metabolism: 6, 1
- Glutamate metabolism: 6, 6
- Propanoate metabolism: 6, 6
- Vitamin B6 metabolism: 5, 3
- Glutathione metabolism: 5, 9
- Citric acid cycle: 5, 4
- Ubiquinone and other terpenoid-quinone biosynthesis: 5, 0
- Nucleotide salvage pathway: 4, 4
- Biotin metabolism: 4, 3
- Cholesterol metabolism: 4, 3
- Histidine metabolism: 4, 5
- Miscellaneous: 3, 1
- Inositol phosphate metabolism: 3, 1
- Thiamine metabolism: 3, 7
- beta-Alanine metabolism: 2, 2
- Tryptophan metabolism: 2, 2
- Butanoate metabolism: 2, 4
- Urea cycle: 2, 2
- Galactose metabolism: 2, 1
- Fructose and mannose metabolism: 2, 2
- Glyoxylate and dicarboxylate metabolism: 2, 1
- Sulfur metabolism: 2, 5
- Aminobenzoate degradation: 1, 1
- Heme synthesis: 1, 1
- Starch and sucrose metabolism: 1, 1
- tRNA Charging: 1, 1
- Tetrahydrobiopterin metabolism: 1, 1
- Biosynthesis of siderophore group nonribosomal peptides: 1, 1
- Squalene and cholesterol synthesis: 1, 2
- Lipopolysaccharide biosynthesis: 1, 1
- Taurine and hypotaurine metabolism: 1, 1
- Nitrogen metabolism: 1, 2
- Unassigned: 1, 2
- Oxidative phosphorylation: 1, 1
- Selenoamino acid metabolism: 1, 1
- Others: 1, 1
- Tyrosine metabolism: 1, 3
- ROS detoxification: 1, 1
- Reactions with no subsystem: 1, 0

Biomass reaction biomass025: 0.0079397 10-Formyltetrahydrofolate + 0.0079397 2-Demethylmenaquinone 8 + 0.0079397 5-Methyltetrahydrofolate + 0.0079397 acyl carrier protein + 0.0018061 Peptidoglycan polymer (n subunits) + 0.0079397 Adenosylcobalamin + 0.0018061 Anteisoheptadecanoyllipoteichoic acid (n=24), linked, unsubstituted + 0.0018061 Anteisoheptadecanoyllipoteichoic acid (n=24), linked, N-acetyl-D-glucosamine + 0.0018061 Anteisoheptadecanoyllipoteichoic acid (n=24), linked, D-alanine substituted + 0.0018061 Anteisoheptadecanoyllipoteichoic acid (n=24), linked, glucose substituted + 0.26756 L-alanine + 0.0079397 S-Adenosyl-L-methionine + 0.1934 L-argininium(1+) + 0.14833 L-asparagine + 0.14833 L-aspartate(1-) + 41.2914 ATP + 0.0079397 calcium(2+) + 0.0079397 Chloride + 0.0085871 cardiolipin (tetraoctadecanoyl, n-C18:0) + 0.0085871 cardiolipin (14-methyl-hexadecanoyl, anteiso-C17) + 0.0085871 cardiolipin (15-methyl-hexadecanoyl, iso-C17) + 0.0079397 Coenzyme A + 0.0079397 Co2+ + 0.026124 CTP + 0.0079397 Cu2+ + 0.056954 L-cysteine + 0.018633 dATP + 0.0082455 dCTP + 0.0082455 dGTP + DNA replication + 0.018633 dTTP + 0.0079397 Flavin adenine dinucleotide oxidized + 0.0079397 Fe2+ + 0.0079397 Fe3+ + 0.26101 L-glutamine + 0.26101 L-glutamate(1-) + 0.40933 Glycine + 0.0018061 glycerol teichoic acid (n=45), linked, unsubstituted + 0.0018061 glycerol teichoic acid (n=45), linked, D-ala substituted + 0.0018061 glycerol teichoic acid (n=45), linked, glucose substituted + 0.0079397 Reduced glutathione + 0.042403 GTP + 41.257 proton + 0.081948 L-histidine + 0.0018061 Isoheptadecanoyllipoteichoic acid (n=24), linked, unsubstituted + 0.0018061 Isoheptadecanoyllipoteichoic acid (n=24), linked, N-acetyl-D-glucosamine + 0.0018061 Isoheptadecanoyllipoteichoic acid (n=24), linked, D-alanine substituted + 0.0018061 Isoheptadecanoyllipoteichoic acid (n=24), linked, glucose substituted + 0.27043 L-isoleucine + 0.0079397 potassium + 0.34746 L-leucine + 0.3237 L-lysinium(1+) + 0.1135 L-methionine + 0.0079397 magnesium + 0.0079397 Mn2+ + 0.0079397 Menaquinone 8 + 0.0079397 Nicotinamide adenine dinucleotide + 0.0079397 Nicotinamide adenine dinucleotide phosphate + 0.0085871 phosphatidylethanolamine (dioctadecanoyl, n-C18:0) + 0.0085871 Phosphatidylethanolamine (14-methyl-hexadecanoyl, anteiso-C17) + 0.0085871 Phosphatidylethanolamine (15-methyl-hexadecanoyl, iso-C17) + 0.0085871 Phosphatidylglycerol (dioctadecanoyl, n-C18:0) + 0.0085871 Phosphatidylglycerol (14-methyl-hexadecanoyl, anteiso-C17) + 0.0085871 Phosphatidylglycerol (15-methyl-hexadecanoyl, iso-C17) + 0.17619 L-phenylalanine + 0.0079397 Protoheme + 0.16103 L-proline + Protein biosynthesis + 0.0079397 Putrescine + 0.0079397 Pyridoxal 5-phosphate + 0.0079397 Ubiquinone-8 + 0.0079397 Riboflavin + RNA transcription + 0.21675 L-serine + 0.0079397 Siroheme + 0.0079397 sulfate + 0.0079397 Spermidine + 0.0018061 Stearoyllipoteichoic acid (n=24), linked, unsubstituted + 0.0018061 Stearoyllipoteichoic acid (n=24), linked, N-acetyl-D-glucosamine + 0.0018061 Stearoyllipoteichoic acid (n=24), linked, D-alanine substituted + 0.0018061 Stearoyllipoteichoic acid (n=24), linked, glucose substituted + 0.0018061 minor teichoic acid (acetylgalactosamine glucose phosphate, n=30) + 0.0079397 5,6,7,8-Tetrahydrofolate + 0.0079397 Thiamine diphosphate + 0.18684 L-threonine + 0.054496 L-tryptophan + 0.11104 L-tyrosine + 0.0018061 Undecaprenyl diphosphate + 0.028225 UTP + 0.30772 L-valine + 0.0079397 Zinc => 0.0072242 Peptidoglycan polymer (n-1 subunits) + 41.257 ADP + 0.0079397 apoprotein + Produced biomass + 0.0079397 Cobinamide + 0.0079397 5,6-Dimethylbenzimidazole + 45.354 Water + 41.2491 hydrogenphosphate + 0.1849 Diphosphate